bsubtilis (hollowjellyfish0405/GEM-Analysis-gapseq-AlphaGEM-Zebrafish): NADH to fumarate electron transfer
Organism: an organism or community that the file does not name
6 reactions and 2 genes.

1. fumarate reductase, EC 1.3.5.1
   Fumarate + Menaquinol 8 => Succinate + Menaquinone 8  (cytosol)

2. fumarate reductase complex (i.e. FRD, involved in anaerobic respiration, repressed in aerobic respiration), EC 1.3.5.1
   Succinate + Ubiquinone-8 => Fumarate + Ubiquinol-8  (cytosol)
   Genes: sp_P08065_P08065 or sp_P08066_P08066

3. fumarate reductase, EC 1.3.5.1
   Fumarate + 2-Demethylmenaquinol 8 => Succinate + 2-Demethylmenaquinone 8  (cytosol)

4. Succinic dehydrogenase, EC 1.3.5.1
   Succinate + Ubiquinone-6 => Fumarate + Ubiquinol-6  (cytosol)
   Genes: sp_P08065_P08065 or sp_P08066_P08066

5. succinate dehydrogenase (menaquinol 7:0 proton), EC 1.3.5.1
   Fumarate [cytosol] + mql7 [extracellular space] <=> Succinate [cytosol] + Menaquinone 7 [extracellular space]

6. succinate dehydrogenase (methylmenaquinol 7: 0proton), EC 1.3.5.1
   Fumarate [cytosol] + methymenaquinol 7 [extracellular space] => Succinate [cytosol] + methylmenaquinone 7 [extracellular space]

Genes: sp_P08065_P08065, sp_P08066_P08066